Model Exported from COBRA Toolbox (emilpaulitz/PCM): MetaCyc:stachyose degradation
Organism: Arabidopsis thaliana
4 reactions and 7 genes.

reaction | equation | compartment | EC | gene rule | PMID
UDPG epimerase | UDP-Glucose <=> UDP-alpha-D-galactose | chloroplast | 5.1.3.2 | LOC122052561 | -
UDP-glucose:alpha-D-galactose-1-phosphate uridylyltransferase | UDP-Glucose + alpha-D-Galactose 1-phosphate <=> UDP-alpha-D-galactose + 2 H+, proton + Glucose 1-phosphate | chloroplast | 2.7.7.12 | - | -
UTP:alpha-D-galactose-1-phosphate uridylyltransferase | Uridine triphosphate + alpha-D-Galactose 1-phosphate <=> Diphosphate, Pyrophosphate + UDP-alpha-D-galactose + H+, proton | chloroplast | 2.7.7.10, 2.7.7.64 | Potri.002G077400 or Potri.005G183200 or Potri.019G034400 or Potri.006G233200 | -
ATP:alpha-D-galactose 1-phosphotransferase | Adenosine 5-triphosphate + H+, proton + alpha-D-Galactose <=> Adenosine 5-diphosphate + alpha-D-Galactose 1-phosphate | chloroplast | 2.7.1.6 | Potri.008G102800 or Potri.010G148100 | -

Genes: LOC122052561, Potri.008G102800, Potri.010G148100, Potri.002G077400, Potri.005G183200, Potri.019G034400, Potri.006G233200